Fatty Acid Degradation in Wolbachia endosymbiont of Onchocerca ochengi
Subsystem of KBase model GCF_000306885.1, a genome-scale metabolic model of Wolbachia endosymbiont of Onchocerca ochengi. It holds 3 reactions.
The model file names no subsystems; reactions are grouped by the subsystem or pathway that their identifiers have in BiGG, VMH, KEGG or MetaCyc, so a group may be only a fragment of its pathway.

reaction | equation | compartment | EC | gene rule | PMID
Acetyl-CoA:acetyl-CoA C-acetyltransferase | 2 Acetyl-CoA → CoA + Acetoacetyl-CoA | cytosol | 2.3.1.9 | - | -
Fatty acid oxidation (double bond on odd num. carbon), peroxisomal | 6 NADH + 7 Acetyl-CoA + 5 H2O2 + 7 H+ → 6 H2O + 6 NAD + 5 O2 + 6 CoA + Tetradecenoyl-CoA | cytosol | - | - | -
Fatty acid oxidation (double bond on odd num. carbon), peroxisomal | 8 NADH + 9 Acetyl-CoA + 7 H2O2 + 9 H+ → 8 H2O + 8 NAD + 7 O2 + 8 CoA + Octadecenoyl-CoA | cytosol | - | - | -